2702.462 (emmamglass/bacterialvaginosis_interactions): Purine metabolism
Organism: Gardnerella vaginalis
61 reactions and 54 genes.
The model file names no subsystems; reactions are grouped by the subsystem or pathway that their identifiers have in BiGG, VMH, KEGG or MetaCyc, so a group may be only a fragment of its pathway.
The model names genes by KEGG entries, such as rpe:RPE_1761. These are probably homologs, not this organism's own genes.

1. Sulfate Adenylyltransferase, EC 2.7.7.4
   APS + PPi => Sulfate + ATP  (cytosol)
   Genes: rpe:RPE_1761 or abq:ABAZ39_06030 or pmob:HG718_01310 or gak:X907_0578 or azt:TSH58p_03810

2. Adenylylsulfate Kinase, EC 2.7.1.25
   ATP + APS <=> 3-phosphoadenylylsulfate + ADP + H+  (cytosol)
   Genes: rpe:RPE_1761 or abq:ABAZ39_06030 or pmob:HG718_01310 or gak:X907_0578 or azt:TSH58p_03810

3. 2'-Deoxyguanosine 5'-diphosphate:oxidized-thioredoxin, EC 1.17.4.1
   GDP + trdrd <=> dGDP + H2O + trdox  (cytosol)
   Genes: gvg:HMPREF0421_21332 or gva:HMPREF0424_0176 or kcr:Kcr_0134

4. dATP:pyruvate O2-phosphotransferase, EC 2.7.1.40
   Phosphoenolpyruvate + H+ + dGDP <=> Pyruvate + dGTP  (cytosol)
   Genes: gvh:HMPREF9231_0596 or gva:HMPREF0424_0607

5. GTP:pyruvate 2-O-phosphotransferase, EC 2.7.1.40
   GDP + Phosphoenolpyruvate + H+ <=> Pyruvate + GTP  (cytosol)
   Genes: gvh:HMPREF9231_0596 or gva:HMPREF0424_0607

6. dATP:pyruvate 2-O-phosphotransferase, EC 2.7.1.40
   Phosphoenolpyruvate + H+ + dADP <=> dATP + Pyruvate  (cytosol)
   Genes: gvh:HMPREF9231_0596 or gva:HMPREF0424_0607

7. 2'-Deoxyguanosine 5'-triphosphate diphosphohydrolase, EC 3.6.1.-, 3.6.1.19
   dGTP + H2O => dGMP + PPi + 2 H+  (cytosol)
   Genes: hadh:FRZ61_49710 or gva:HMPREF0424_0340 or cst:CLOST_0588

8. Dgmp Phosphotransferase, EC 2.7.4.12, 2.7.4.8
   ATP + H+ + dGMP <=> ADP + dGDP  (cytosol)
   Genes: gva:HMPREF0424_0915

9. 2'-Deoxyguanosine 5'-monophosphate phosphohydrolase, EC 3.1.3.5
   H2O + dGMP => Phosphate + Deoxyguanosine  (cytosol)
   Genes: bana:BARAN1_0251

10. dGTP triphosphohydrolase, EC 3.1.5.1
   H2O + dGTP <=> Deoxyguanosine + Triphosphate + H+  (cytosol)
   Genes: gva:HMPREF0424_1051

11. 2'-Deoxyadenosine 5'-diphosphate:oxidized-thioredoxin, EC 1.17.4.1
   ADP + trdrd <=> dADP + H2O + trdox  (cytosol)
   Genes: gvg:HMPREF0421_21332 or gva:HMPREF0424_0176 or kcr:Kcr_0134

12. Atp:Damp Phosphotransferase, EC 2.7.4.11, 2.7.4.3
   dAMP + ATP + H+ <=> ADP + dADP  (cytosol)
   Genes: gva:HMPREF0424_0272

13. 3.6.4.9-RXN, EC 3.6.1.15, 3.6.1.3, 3.6.1.5
   H2O + ATP => ADP + Phosphate + H+  (cytosol)
   Genes: cki:Calkr_2296 or cmq:B840_02390 or mbur:EQU24_09900 or opr:Ocepr_0567

14. Adenylate Cyclase, Nucleus, EC 4.6.1.1
   ATP => cAMP + PPi + H+  (cytosol)
   Genes: ter:Tery_3412 or aba:Acid345_2395 or same:SAMCFNEI73_pA0217

15. Guanylate Cyclase, Nucleus, EC 4.6.1.1, 4.6.1.2
   GTP => cGMP + PPi + H+  (cytosol)
   Genes: ter:Tery_3412 or aba:Acid345_2395 or same:SAMCFNEI73_pA0217

16. 2'-Deoxyinosine-5'-triphosphate pyrophosphohydrolase, EC 3.6.1.-, 3.6.1.19
   dITP + H2O => dIMP + PPi + 2 H+  (cytosol)
   Genes: hadh:FRZ61_49710 or gva:HMPREF0424_0340 or cst:CLOST_0588

17. GTP diphosphohydrolase (diphosphate-forming), EC 3.6.1.19, 3.6.1.8
   H2O + GTP => GMP + PPi + 2 H+  (cytosol)
   Genes: hadh:FRZ61_49710 or gva:HMPREF0424_0340 or cst:CLOST_0588

18. Guanylate Kinase, EC 2.7.4.8
   ATP + H+ + GMP <=> ADP + GDP  (cytosol)
   Genes: gva:HMPREF0424_0915

19. 5'-AMP nucleotidase, EC 3.1.3.5
   H2O + GMP <=> Phosphate + Guanosine  (cytosol)
   Genes: bana:BARAN1_0251

20. Guanosine ribohydrolase, EC 3.2.2.1
   Guanosine + H2O <=> Guanine + beta-D-Ribofuranose  (cytosol)
   Genes: gvg:HMPREF0421_21146 or gva:HMPREF0424_0577

21. Diphosphate 5-Phospho-Alpha-D-Ribosyltransferase, EC 2.4.2.22, 2.4.2.7, 2.4.2.8
   Guanine + PRPP => PPi + H+ + GMP  (cytosol)
   Genes: gva:HMPREF0424_1133 or syf:Synpcc7942_2454 or gva:HMPREF0424_0364 or gva:HMPREF0424_0834

22. Guanine Deaminase, EC 3.5.4.3
   H2O + H+ + Guanine => NH3 + XAN  (cytosol)
   Genes: rru:Rru_A0650

23. Xmp:Pyrophosphate Phosphoribosyltransferase, EC 2.4.2.22, 2.4.2.8
   XAN + PRPP => PPi + H+ + XMP  (cytosol)
   Genes: gva:HMPREF0424_1133 or gva:HMPREF0424_0364

24. Gmp Synthetase, EC 6.3.4.1, 6.3.5.2
   ATP + NH3 + XMP => PPi + AMP + 3 H+ + GMP  (cytosol)
   Genes: gva:HMPREF0424_0626

25. GMP synthase, EC 6.3.5.2
   H2O + ATP + L-Glutamine + XMP => PPi + AMP + L-Glutamate + 3 H+ + GMP  (cytosol)
   Genes: gva:HMPREF0424_0626

26. IMP dehydrogenase, EC 1.1.1.205
   H2O + NAD + IMP <=> NADH + H+ + XMP  (cytosol)
   Genes: gva:HMPREF0424_0814 or gvg:HMPREF0421_20943

27. Xanthosine 5'-Phosphate Phosphohydrolase, EC 3.1.3.5
   H2O + XMP => Phosphate + Xanthosine  (cytosol)
   Genes: bana:BARAN1_0251

28. RXN0-363, EC 3.2.2.1, 3.2.2.8
   Xanthosine + H2O <=> D-Ribose + XAN  (cytosol)
   Genes: gvg:HMPREF0421_21146 or gva:HMPREF0424_0577

29. Inosinase, EC 3.2.2.1, 3.2.2.2
   Inosine + H2O <=> HYXN + beta-D-Ribofuranose  (cytosol)
   Genes: gvg:HMPREF0421_21146 or gva:HMPREF0424_0577

30. Hypoxanthine Phosphoribosyltransferase, EC 2.4.2.8
   HYXN + PRPP => PPi + H+ + IMP  (cytosol)
   Genes: gva:HMPREF0424_1133

31. ADENYLOSUCCINATE-SYNTHASE-RXN, EC 6.3.4.4
   L-Aspartate + GTP + IMP => Adenylosuccinate + Phosphate + GDP + 2 H+  (cytosol)
   Genes: gva:HMPREF0424_0115

32. 6-N-(1,2-dicarboxyethyl)AMP AMP-lyase, EC 4.3.2.2
   Adenylosuccinate <=> AMP + Fumarate  (cytosol)
   Genes: gva:HMPREF0424_0707

33. 6-N-(1,2-Dicarboxyethyl)Amp Amp-Lyase, EC 4.3.2.2
   SAICAR <=> Fumarate + AICAR  (cytosol)
   Genes: gva:HMPREF0424_0707

34. 10-Formyltetrahydrofolate:5'-phosphoribosyl-5-amino-4-, EC 2.1.2.3
   10-Formyltetrahydrofolate + AICAR <=> FAICAR + Tetrahydrofolate  (cytosol)
   Genes: gva:HMPREF0424_0832

35. Phosphoribosylglycinamide Formyltransferase, EC 2.1.2.2
   10-Formyltetrahydrofolate + GAR <=> H+ + Tetrahydrofolate + N-Formyl-GAR  (cytosol)
   Genes: gva:HMPREF0424_1029 or gvh:HMPREF9231_0696

36. Phosphoribosylformylglycinamidine Synthase, EC 6.3.5.3
   H2O + ATP + L-Glutamine + N-Formyl-GAR => ADP + Phosphate + L-Glutamate + H+ + 5'-Phosphoribosylformylglycinamidine  (cytosol)
   Genes: gva:HMPREF0424_1031

37. Phosphoribosylformylglycinamidine Cyclo-Ligase, EC 6.3.3.1
   5'-Phosphoribosylformylglycinamidine + ATP <=> ADP + Phosphate + H+ + AIR  (cytosol)
   Genes: gva:HMPREF0424_1033

38. 5-Amino-1-(5-Phospho-D-Ribosyl)Imidazole:Carbon-Dioxide Ligase (Adp-Forming), EC 6.3.4.18
   AIR + ATP + H2CO3 => 5-phosphoribosyl-5-carboxyaminoimidazole + ADP + Phosphate + 2 H+  (cytosol)
   Genes: gva:HMPREF0424_1039

39. IMP 1,2-hydrolase (decyclizing), EC 2.1.2.3, 3.5.4.10
   FAICAR => H2O + IMP  (cytosol)
   Genes: gva:HMPREF0424_0832

40. 5'-AMP nucleotidase, EC 3.1.3.5, 3.1.3.99
   H2O + IMP <=> Phosphate + Inosine  (cytosol)
   Genes: bana:BARAN1_0251

41. N-Ribosyladenine Ribohydrolase, EC 3.2.2.1, 3.2.2.7
   Adenosine + H2O <=> Adenine + beta-D-Ribofuranose  (cytosol)
   Genes: gvg:HMPREF0421_21146 or gva:HMPREF0424_0577

42. ADENPRIBOSYLTRAN-RXN, EC 2.4.2.7, 2.4.2.8
   Adenine + PRPP => PPi + AMP + H+  (cytosol)
   Genes: gva:HMPREF0424_1133 or syf:Synpcc7942_2454 or gva:HMPREF0424_0834

43. Amp Phosphoribohydrolase, EC 3.2.2.4
   H2O + AMP <=> alpha-D-Ribose 5-phosphate + Adenine  (cytosol)
   Genes: prag:EKN56_03970

44. Inosine 5'-triphosphate pyrophosphohydrolase, EC 3.6.1.-, 3.6.1.19, 3.6.1.8
   ITP + H2O => IMP + PPi + 2 H+  (cytosol)
   Genes: hadh:FRZ61_49710 or gva:HMPREF0424_0340 or cst:CLOST_0588

45. APS:ATP adenylyltransferase, EC 2.7.7.53
   ATP + APS => AppppA + Sulfate + H+  (cytosol)
   Genes: noy:EXE57_16890

46. P1,P4-Bis(5'-Adenosyl)-Tetraphosphate Adenylohydrolase, EC 3.6.1.17, 3.6.1.61
   H2O + AppppA <=> ATP + AMP + H+  (cytosol)
   Genes: pas:Pars_2202

47. ADP:ATP adenylyltransferase, EC 2.7.7.53
   ATP + ADP => Phosphate + H+ + AppppA  (cytosol)
   Genes: noy:EXE57_16890

48. 1-(5'-Phosphoribosyl)-5-Amino-4-Imidazolecarboxamide:Pyrophosphate Phosphoribosyltransferase, EC 2.4.2.7
   5-Amino-4-imidazolecarboxyamide + PRPP => AICAR + PPi + H+  (cytosol)
   Genes: syf:Synpcc7942_2454 or gva:HMPREF0424_0834

49. Gtp Diphosphokinase, EC 2.7.6.5
   ATP + GTP <=> Guanosine 5'-triphosphate,3'-diphosphate + AMP + 2 H+  (cytosol)
   Genes: gvh:HMPREF9231_0300 or gva:HMPREF0424_0704 or gva:HMPREF0424_1091

50. Guanosine-5'-Triphosphate,3'-Diphosphate Pyrophosphatase, EC 3.6.1.11, 3.6.1.40
   H2O + Guanosine 5'-triphosphate,3'-diphosphate => Phosphate + H+ + Guanosine 3',5'-bis(diphosphate)  (cytosol)
   Genes: gva:HMPREF0424_0667

51. Guanosine-3',5'-bis(diphosphate) 3'-pyrophosphohydrolase, EC 3.1.7.2
   Guanosine 3',5'-bis(diphosphate) + H2O => PPi + GDP  (cytosol)
   Genes: gva:HMPREF0424_0704

52. 5-carboxyamino-1-(5-phospho-D-ribosyl)imidazole carboxymutase, EC 5.4.99.18
   5'-Phosphoribosyl-4-carboxy-5-aminoimidazole => 5-phosphoribosyl-5-carboxyaminoimidazole + H+  (cytosol)
   Genes: gva:HMPREF0424_1038

53. Adenylokinase, EC 2.7.4.3
   ATP + AMP + H+ <=> 2 ADP  (cytosol)
   Genes: gva:HMPREF0424_0272

54. P1,P4-Bis(5'-nucleosyl)-tetraphosphate nucleotidohydrolase, EC 3.6.1.17
   XppppX + H2O => H+ + XMP + XTP  (cytosol)
   Genes: pas:Pars_2202

55. XTP pyrophosphohydrolase, EC 3.6.1.-, 3.6.1.19, 3.6.1.66
   XTP + H2O => XMP + PPi + 2 H+  (cytosol)
   Genes: hadh:FRZ61_49710 or gva:HMPREF0424_0340 or cst:CLOST_0588

56. Bis(5'-Nucleosyl)-Tetraphosphatase (Asymmetrical), EC 3.6.1.17
   GppppG + H2O => GTP + H+ + GMP  (cytosol)
   Genes: pas:Pars_2202

57. Phosphoribosylaminoimidazole-Succinocarboxamide Synthetase, EC 6.3.2.6
   ATP + L-Aspartate + 5'-Phosphoribosyl-4-carboxy-5-aminoimidazole => SAICAR + ADP + Phosphate + 2 H+  (cytosol)
   Genes: gvh:HMPREF9231_0695 or gva:HMPREF0424_1030

58. Glutamine Ribosylpyrophosphate 5-Phosphate Amidotransferase, EC 2.4.2.14
   H2O + L-Glutamine + PRPP => PPi + L-Glutamate + H+ + 5-Phosphoribosylamine  (cytosol)
   Genes: gva:HMPREF0424_1032

59. Phosphoribosylglycinamide Synthetase, EC 6.3.4.13
   Glycine + 5-Phosphoribosylamine + ATP => GAR + ADP + Phosphate + H+  (cytosol)
   Genes: gva:HMPREF0424_1034

60. 5'-Nucleotidase, EC 3.1.3.5
   H2O + AMP => Phosphate + Adenosine  (cytosol)
   Genes: bana:BARAN1_0251

61. 2'-Deoxyadenosine 5'-monophosphate phosphohydrolase, EC 3.1.3.5
   H2O + dAMP => Deoxyadenosine + Phosphate  (cytosol)
   Genes: bana:BARAN1_0251

Genes: rpe:RPE_1761, abq:ABAZ39_06030, pmob:HG718_01310, gak:X907_0578, azt:TSH58p_03810, gvg:HMPREF0421_21332, gva:HMPREF0424_0176, kcr:Kcr_0134, cki:Calkr_2296, cmq:B840_02390, mbur:EQU24_09900, opr:Ocepr_0567, ter:Tery_3412, aba:Acid345_2395, same:SAMCFNEI73_pA0217, hadh:FRZ61_49710, gva:HMPREF0424_0340, cst:CLOST_0588, noy:EXE57_16890, gva:HMPREF0424_0626, gva:HMPREF0424_0115, gva:HMPREF0424_1133, syf:Synpcc7942_2454, gva:HMPREF0424_0834, gva:HMPREF0424_0364, gvg:HMPREF0421_21146, gva:HMPREF0424_0577, gva:HMPREF0424_1034, gvh:HMPREF9231_0300, gva:HMPREF0424_0704, gva:HMPREF0424_1091, prag:EKN56_03970, gva:HMPREF0424_1038, gva:HMPREF0424_0832, gva:HMPREF0424_0272, gva:HMPREF0424_1039, gva:HMPREF0424_1033, rru:Rru_A0650, pas:Pars_2202, gvh:HMPREF9231_0596, gva:HMPREF0424_0607, gvh:HMPREF9231_0695, gva:HMPREF0424_1030, gva:HMPREF0424_0814, gvg:HMPREF0421_20943, gva:HMPREF0424_0667, gva:HMPREF0424_1029, gvh:HMPREF9231_0696, gva:HMPREF0424_0707, gva:HMPREF0424_1051, gva:HMPREF0424_1032, gva:HMPREF0424_0915, gva:HMPREF0424_1031, bana:BARAN1_0251